Streptomycin biosynthesis in Propionibacterium acnes TypeIA2 P.acn17
Subsystem of Path2Models BMID000000141752, a genome-scale metabolic model of Propionibacterium acnes TypeIA2 P.acn17. It holds 17 reactions and 7 genes.
The model assigns no subsystems; reactions are grouped by the KEGG pathway of their KEGG reaction, so a group may be only a fragment of its pathway. Arrows are two-way because the pipeline did not curate directions.

reaction | equation | compartment | EC | gene rule | PMID
MNXR2720_i: ATP:D-glucose 6-phosphotransferase | H(+) + beta-D-glucose 6-phosphate(2-) + ADP <-> ATP + D-glucopyranose | intracellular | 2.7.1.1, 2.7.1.2 | TIA2EST22_03660 | -
MNXR31449_i: dTTP:alpha-D-glucose-1-phosphate thymidylyltransferase | H(+) + diphosphate(3-) + dTDP-alpha-D-glucose <-> H(+) + dTTP(3-) + alpha-D-glucose 1-phosphate(2-) | intracellular | 2.7.7.24, 2.7.7.33 | TIA2EST22_11220 | -
MNXR53829_i: alpha-D-Glucose 1-phosphate 1,6-phosphomutase | beta-D-glucose 6-phosphate(2-) <-> alpha-D-glucose 1-phosphate(2-) | intracellular | 5.4.2.2, 5.4.2.5 | TIA2EST22_05490 | -
MNXR3109_i: myo-Inositol:NAD+ 2-oxidoreductase | H(+) + NADH(2-) + 2,4,6/3,5-pentahydroxycyclohexanone <-> myo-inositol + NAD(+) | intracellular | 1.1.1.18 | TIA2EST22_02335 | -
MNXR3546_i: 1D-myo-Inositol 3-phosphate phosphohydrolase | H2O + 1D-myo-inositol 3-phosphate(2-) <-> myo-inositol + phosphate | intracellular | 3.1.3.25 | MetaCyc_GJTL_893_MONOMER or MetaCyc_GJTL_1251_MONOMER | -
MNXR18443_i: ATP:1D-1-guanidino-3-amino-1,3-dideoxy-scyllo-inositol 6-phosphotransferase | H(+) + 1D-3-amino-1-guanidino-1,3-dideoxy-scyllo-inositol 6-phosphate + ADP <-> ATP + 1D-3-ammmonio-1-guanidiniumyl-1,3-dideoxy-scyllo-inositol(2+) | intracellular | 2.7.1.- | - | -
MNXR8239_i: 1D-1-Guanidino-3-amino-1,3-dideoxy-scyllo-inositol:pyruvate aminotransferase | pyruvate + 1D-3-ammmonio-1-guanidiniumyl-1,3-dideoxy-scyllo-inositol(2+) <-> L-alanine zwitterion + 1D-1-guanidiniumyl-1-deoxy-3-dehydro-scyllo-inositol(1+) | intracellular | 2.6.1.56 | - | -
MNXR18442_i: R08843 | 2 H(+) + 1D-1-guanidiniumyl-1-deoxy-3-dehydro-scyllo-inositol(1+) <-> 1-guanidiniumyl-1-deoxy-scyllo-inositol(1+) | intracellular | - | - | -
MNXR6294_i: 1-Guanidino-1-deoxy-scyllo-inositol-4-phosphate 4-phosphohydrolase | H2O + 1-guanidino-1-deoxy-scyllo-inositol 4-phosphate(1-) <-> 1-guanidiniumyl-1-deoxy-scyllo-inositol(1+) + phosphate | intracellular | 3.1.3.40 | - | -
MNXR14996_i: ATP:streptomycin 6-phosphotransferase | H(+) + streptomycin 6-phosphate(1+) + ADP <-> streptomycin(3+) + ATP | intracellular | 2.7.1.72 | - | -
MNXR14997_i: Streptomycin-6-phosphate phosphohydrolase | H2O + streptomycin 6-phosphate(1+) <-> streptomycin(3+) + phosphate | intracellular | 3.1.3.39 | - | -
MNXR16166_i: R05516 | dTDP-6-deoxy-beta-L-mannose <-> dTDP-L-dihydrostreptose(2-) | intracellular | - | - | -
MNXR57014_i: dTDP-L-dihydrostreptose:streptidine-6-phosphate dihydrostreptosyltransferase | H(+) + dTDP + O-(1->4)-alpha-L-dihydrostreptosylstreptidine 6-phosphate zwitterion <-> streptidine 6-phosphate + dTDP-L-dihydrostreptose(2-) | intracellular | 2.4.2.27 | - | -
MNXR16189_i: R05547 | 1D-3-amino-1-guanidino-1,3-dideoxy-scyllo-inositol 6-phosphate + L-argininium(1+) <-> L-ornithinium(1+) + streptidine 6-phosphate | intracellular | - | MetaCyc_GJTL_626_MONOMER | -
MNXR7733_i: L-Arginine:1-amino-1-deoxy-scyllo-inositol-4-phosphate amindinotransferase | L-ornithinium(1+) + 1-guanidino-1-deoxy-scyllo-inositol 4-phosphate(1-) <-> 1-ammonio-1-deoxy-scyllo-inositol 4-phosphate(1-) + L-argininium(1+) | intracellular | 2.1.4.2 | MetaCyc_GJTL_626_MONOMER | -
MNXR8045_i: ATP:1-amino-1-deoxy-scyllo-inositol 4-phosphotransferase | H(+) + 1-ammonio-1-deoxy-scyllo-inositol 4-phosphate(1-) + ADP <-> 1-ammonio-1-deoxy-scyllo-inositol + ATP | intracellular | 2.7.1.65 | - | -
MNXR60386_i: 1D-myo-inositol-3-phosphate lyase (isomerizing) | beta-D-glucose 6-phosphate(2-) <-> 1D-myo-inositol 3-phosphate(2-) | intracellular | 5.5.1.4 | - | -